One subsystem of AGORA2 Enterococcus faecalis 7430275 3, a genome-scale metabolic model of Enterococcus faecalis 7430275 3, version 2.01: 4 reactions and 4 genes.

reaction | equation | compartment | EC | gene rule | PMID
Alanyl Aminopeptidase (Cys-Gly) | L-cysteinylglycine + H2O → L-cysteine + Glycine | cytosol | 3.4.11.1, 3.4.11.2, 3.4.11.23, 3.4.13.-, 3.4.13.18 | QA5_RS05745 or QA5_RS11175 | -
Gamma-Glutamylcysteine Synthetase | ATP + L-cysteine + L-glutamate → ADP + gamma-L-Glutamyl-L-cysteine + H+ + phosphate | cytosol | 6.3.2.2 | QA5_RS15350 | -
Glutathione Synthetase | ATP + gamma-L-Glutamyl-L-cysteine + Glycine → ADP + Reduced glutathione + H+ + phosphate | cytosol | 6.3.2.3 | QA5_RS15350 | -
glutathione disulfide reductase | 2 Reduced glutathione + NADP+ ⇌ Oxidized glutathione + H+ + NADPH | cytosol | 1.8.1.7 | QA5_RS14580 | -

Subsystem: Glutathione metabolism